Pathway: Biosynthesis of siderophore group nonribosomal peptides - Escherichia coli O55:H7 CB9615 (EPEC)
KEGG pathway eok01053
Organism: Escherichia coli O55:H7 CB9615 (EPEC) (Prokaryotes > Bacteria > Enterobacteria > Escherichia)
Derived from the reference map by orthology, which does not show that the pathway is active here.
Class: Metabolism > Metabolism of terpenoids and polyketides

[Reactions]
Chorismate <=> Isochorismate (R01717, EC 5.4.4.2). Catalysed by isochorismate synthase: entC (G2583_0756); menaquinone-specific isochorismate synthase: menF (G2583_2806).
Isochorismate => (2S,3S)-2,3-Dihydro-2,3-dihydroxybenzoate. Isochorismate + H2O <=> (2S,3S)-2,3-Dihydro-2,3-dihydroxybenzoate + Pyruvate (R03037, EC 3.3.2.1). Catalysed by bifunctional isochorismate lyase / aryl carrier protein: entB (G2583_0758).
(2S,3S)-2,3-Dihydro-2,3-dihydroxybenzoate => 2,3-Dihydroxybenzoate. (2S,3S)-2,3-Dihydro-2,3-dihydroxybenzoate + NAD+ <=> 2,3-Dihydroxybenzoate + NADH + H+ (R01505, EC 1.3.1.28). Catalysed by 2,3-dihydro-2,3-dihydroxybenzoate dehydrogenase: entA (G2583_0759).
2,3-Dihydroxybenzoate => Enterochelin. 6 ATP + 3 2,3-Dihydroxybenzoate + 3 L-Serine <=> Enterochelin + 6 AMP + 6 Diphosphate (R07644, EC 6.3.2.14). Catalysed by bifunctional isochorismate lyase / aryl carrier protein: entB; enterobactin synthetase component D / holo-[acyl-carrier protein] synthase: entD (G2583_0745); 2,3-dihydroxybenzoate---[aryl-carrier protein] ligase: entE (G2583_0757); L-serine---[L-seryl-carrier protein] ligase: entF (G2583_0749).

[Other genes on the map]
ybdB (G2583_0760): Esterase ybdB [K24147]

[Compounds on the reference map, across all species]
Citrate; 2,3-Dihydroxybenzoate; 3,4-Dihydroxybenzoate; Chorismate; Spermidine; Salicylate; Isochorismate; 3-Dehydroshikimate; (2S,3S)-2,3-Dihydro-2,3-dihydroxybenzoate; Enterochelin; Vibriobactin; Pyochelin; Yersiniabactin; Mycobactin S; Corynebactin; Myxochelin A; Myxochelin B; 3,4-Dihydroxybenzoyl-[aryl-carrier protein]; (3,4-Dihydroxybenzoyl)adenylate; N-Citryl-spermidine; N1-(3,4-Dihydroxybenzoyl)-N8-citryl spermidine; N8,N'8-Citryl-bis(spermidine); N1-(3,4-Dihydroxybenzoyl)-N8,N'8-citryl-bis(spermidine); Petrobactin

[Related pathways]
Phenylalanine, tyrosine and tryptophan biosynthesis
